C1M14 (sirno/niche_expansion_data): Aromatic Acid Breakdown
Organism: an organism or community that the file does not name
3 reactions and 2 genes.
The model file names no subsystems; reactions are grouped by the subsystem or pathway that their identifiers have in BiGG, VMH, KEGG or MetaCyc, so a group may be only a fragment of its pathway.

1. HPA permease (3HOXPACt2pp)
   H+ [periplasm] + 3 Hydroxyphenylacetic acid [periplasm] → H+ [cytosol] + 3 Hydroxyphenylacetic acid [cytosol]
   Genes: SEED_fig_6666666_289154_peg_2764

2. HPA monooxygenase (3HPAOX), EC 1.14.14.9
   H+ + Nicotinamide adenine dinucleotide - reduced + O2 + 3 Hydroxyphenylacetic acid → H2O + Nicotinamide adenine dinucleotide + 3-4-Dihydroxyphenylacetate  (cytosol)

3. Phenylacetic acid transport via outer membrane porin (PACt1)
   Phenylacetic acid [extracellular space] ⇌ Phenylacetic acid [periplasm]
   Genes: SEED_fig_6666666_289154_peg_169